A KEGG organism pathway
Organism: Bacillus sp. BH072 (Prokaryotes > Bacteria > Bacilli > Bacillus)
The steps and any description are KEGG's general ones. This genome's genes are matched to them by orthology.

Genes:
- OY17_00020: glycosyl transferase [K02851; EC 2.7.8.33, 2.7.8.35]
- OY17_19680: glycosyl transferase [K02851; EC 2.7.8.33, 2.7.8.35]

The pathway described above: O-Antigen repeat unit biosynthesis - Bacillus sp. BH072
KEGG pathway bacb00542
Class: Metabolism > Glycan biosynthesis and metabolism
